A KEGG organism pathway
Organism: Bacillus cereus Q1 (Prokaryotes > Bacteria > Bacilli > Bacillus) (part 7 of 8)
Genes are placed on KEGG's reference pathway by orthology. The organism may not use every step.

Further reactions:
  Hydroxyproline <=> L-1-Pyrroline-3-hydroxy-5-carboxylate. Hydroxyproline + NADP+ <=> L-1-Pyrroline-3-hydroxy-5-carboxylate + NADPH + H+ (R03293, EC 1.5.1.2). Catalysed by pyrroline-5-carboxylate reductase: proC.
  L-Proline <=> D-Proline (R01255, EC 5.1.1.4). Catalysed by proline racemase: prdF (BCQ_0988), BCQ_2673.
  alpha-D-Ribose 1-phosphate <=> D-Ribose 5-phosphate (R01057, EC 5.4.2.2, 5.4.2.7). Catalysed by phosphoglucomutase: manB; phosphopentomutase: deoB (BCQ_3878).
  UMP <=> UTP. UTP + H2O <=> UMP + Diphosphate (R00662, EC 3.6.1.-). Catalysed by nucleoside triphosphate pyrophosphatase: maf.
  UMP <=> Uridine. UMP + H2O <=> Uridine + Orthophosphate (R00963, EC 3.1.3.5). Catalysed by 5'-nucleotidase: BCQ_3891, BCQ_4794; 5'-nucleotidase / UDP-sugar diphosphatase: BCQ_2964.
  UMP <=> Uracil. UMP + Diphosphate <=> Uracil + 5-Phospho-alpha-D-ribose 1-diphosphate (R00966, EC 2.4.2.9). Catalysed by uracil phosphoribosyltransferase: upp (BCQ_5155); pyrimidine operon attenuation protein / uracil phosphoribosyltransferase: upp (BCQ_3677).
  UMP <=> Uridine. UTP + Uridine <=> UDP + UMP (R00967). Catalysed by uridine kinase: BCQ_2826, udk.
  UMP <=> Uridine. GTP + Uridine <=> GDP + UMP (R00968, EC 2.7.1.48). Catalysed by uridine kinase: BCQ_2826, udk.
  UMP <=> Uridine. ITP + Uridine <=> IDP + UMP (R00970). Catalysed by uridine kinase: BCQ_2826, udk.
  UMP <=> Uridine. dGTP + Uridine <=> dGDP + UMP (R01880). Catalysed by uridine kinase: BCQ_2826, udk.
  UMP <=> Uridine. dTTP + Uridine <=> dTDP + UMP (R02097). Catalysed by uridine kinase: BCQ_2826, udk.
  UMP <=> Uridine. dCTP + Uridine <=> dCDP + UMP (R02327). Catalysed by uridine kinase: BCQ_2826, udk.
  UMP <=> Uridine. dUTP + Uridine <=> dUDP + UMP (R02332). Catalysed by uridine kinase: BCQ_2826, udk.
  Thiamin diphosphate <=> Thiamin monophosphate. Thiamin diphosphate + H2O <=> Thiamin monophosphate + Orthophosphate (R00615, EC 3.6.1.-). Catalysed by ribosome biogenesis GTPase / thiamine phosphate phosphatase: BCQ_2004, BCQ_3646.
  Thiamin diphosphate <=> Thiamin triphosphate. Thiamin diphosphate + ADP <=> Thiamin triphosphate + AMP (R11319, EC 2.7.4.3). Catalysed by adenylate kinase: adk.
  1-Phosphatidyl-D-myo-inositol <=> Inositol 1-phosphate. 1-Phosphatidyl-D-myo-inositol + H2O <=> Inositol 1-phosphate + 1,2-Diacyl-sn-glycerol (R03332, EC 3.1.4.3, 4.6.1.13). Catalysed by phospholipase C: plC (BCQ_0743); 1-phosphatidylinositol phosphodiesterase: BCQ_3547.
  Inositol 1-phosphate <=> myo-Inositol. Inositol 1-phosphate + H2O <=> myo-Inositol + Orthophosphate (R01185, EC 3.1.3.25). Catalysed by myo-inositol-1(or 4)-monophosphatase: suhB.
  Links Menaquinol and Menaquinone. 2 Menaquinol + Oxygen + n H+ <=> 2 Menaquinone + 2 H2O + n H+ (R09492, EC 7.1.1.5). Catalysed by cytochrome aa3-600 menaquinol oxidase subunit II: qoxA (BCQ_0772); cytochrome aa3-600 menaquinol oxidase subunit I: qoxB (BCQ_0771); cytochrome aa3-600 menaquinol oxidase subunit III: qoxC (BCQ_0770); cytochrome aa3-600 menaquinol oxidase subunit IV: qoxD (BCQ_0769).
  Menaquinone <=> Menaquinol. Menaquinone + H+ + NADH <=> Menaquinol + NAD+ (R02964, EC 1.6.5.2). Catalysed by NAD(P)H dehydrogenase (quinone): BCQ_3108, BCQ_4775.
  2-Polyprenyl-6-methoxy-1,4-benzoquinone <=> 2-Polyprenyl-3-methyl-6-methoxy-1,4-benzoquinone. 2-Polyprenyl-6-methoxy-1,4-benzoquinone + S-Adenosyl-L-methionine <=> 2-Polyprenyl-3-methyl-6-methoxy-1,4-benzoquinone + S-Adenosyl-L-homocysteine (R08774). Catalysed by demethylmenaquinone methyltransferase / 2-methoxy-6-polyprenyl-1,4-benzoquinol methylase: menG.
  Links Ubiquinol and Ubiquinone. 2 Ubiquinol + Oxygen + 4 H+ <=> 2 Ubiquinone + 2 H2O + 4 H+ (R11325, EC 7.1.1.7). Catalysed by cytochrome bd ubiquinol oxidase subunit I: cydA (BCQ_1928), cydA (BCQ_4609), cydA-3 (BCQ_5052); cytochrome bd ubiquinol oxidase subunit II: cydB (BCQ_1929), cydB (BCQ_3768), cydB (BCQ_4610), cydB (BCQ_5053).
  L-Homocysteine <=> Hydrogen sulfide. L-Homocysteine + H2O <=> Hydrogen sulfide + Ammonia + 2-Oxobutanoate (R01283, EC 4.4.1.2). Catalysed by cystathionine gamma-lyase / homocysteine desulfhydrase: metC.
  meso-2,6-Diaminoheptanedioate <=> UDP-N-acetylmuramoyl-L-alanyl-gamma-D-glutamyl-meso-2,6-diaminopimelate. ATP + UDP-N-acetylmuramoyl-L-alanyl-D-glutamate + meso-2,6-Diaminoheptanedioate <=> ADP + Orthophosphate + UDP-N-acetylmuramoyl-L-alanyl-gamma-D-glutamyl-meso-2,6-diaminopimelate (R02788, EC 6.3.2.13). Catalysed by UDP-N-acetylmuramoyl-L-alanyl-D-glutamate--2,6-diaminopimelate ligase: murE (BCQ_3700).
  UDP-N-acetylmuramoyl-L-alanyl-gamma-D-glutamyl-meso-2,6-diaminopimelate <=> UDP-N-acetylmuramoyl-L-alanyl-D-glutamyl-6-carboxy-L-lysyl-D-alanyl-D-alanine. ATP + UDP-N-acetylmuramoyl-L-alanyl-gamma-D-glutamyl-meso-2,6-diaminopimelate + D-Alanyl-D-alanine <=> ADP + Orthophosphate + UDP-N-acetylmuramoyl-L-alanyl-D-glutamyl-6-carboxy-L-lysyl-D-alanyl-D-alanine (R04617, EC 6.3.2.10). Catalysed by UDP-N-acetylmuramoyl-tripeptide--D-alanyl-D-alanine ligase: murF (BCQ_0262), BCQ_2152.
  UDP-N-acetylmuramoyl-L-alanyl-D-glutamyl-6-carboxy-L-lysyl-D-alanyl-D-alanine <=> Undecaprenyl-diphospho-N-acetylmuramoyl-L-alanyl-D-glutamyl-meso-2,6-diaminopimeloyl-D-alanyl-D-alanine. UDP-N-acetylmuramoyl-L-alanyl-D-glutamyl-6-carboxy-L-lysyl-D-alanyl-D-alanine + di-trans,poly-cis-Undecaprenyl phosphate <=> UMP + Undecaprenyl-diphospho-N-acetylmuramoyl-L-alanyl-D-glutamyl-meso-2,6-diaminopimeloyl-D-alanyl-D-alanine (R05630, EC 2.7.8.13). Catalysed by phospho-N-acetylmuramoyl-pentapeptide-transferase: murY (BCQ_3699).
  Undecaprenyl-diphospho-N-acetylmuramoyl-L-alanyl-D-glutamyl-meso-2,6-diaminopimeloyl-D-alanyl-D-alanine <=> Undecaprenyl-diphospho-N-acetylmuramoyl-(N-acetylglucosamine)-L-alanyl-D-glutamyl-meso-2,6-diaminopimeloyl-D-alanyl-D-alanine. Undecaprenyl-diphospho-N-acetylmuramoyl-L-alanyl-D-glutamyl-meso-2,6-diaminopimeloyl-D-alanyl-D-alanine + UDP-N-acetyl-alpha-D-glucosamine <=> Undecaprenyl-diphospho-N-acetylmuramoyl-(N-acetylglucosamine)-L-alanyl-D-glutamyl-meso-2,6-diaminopimeloyl-D-alanyl-D-alanine + UDP (R05032, EC 2.4.1.227). Catalysed by UDP-N-acetylglucosamine--N-acetylmuramyl-(pentapeptide) pyrophosphoryl-undecaprenol N-acetylglucosamine transferase: murG (BCQ_3696), murG (BCQ_4037).
  Sucrose <=> D-Glucose + D-Fructose. Sucrose + H2O <=> D-Fructose + D-Glucose (R00801, EC 3.2.1.10, 3.2.1.20). Catalysed by oligo-1,6-glucosidase: malL; alpha-glucosidase: BCQ_0445.
  alpha,alpha'-Trehalose 6-phosphate <=> D-Glucose. H2O + alpha,alpha'-Trehalose 6-phosphate <=> D-Glucose + D-Glucose 6-phosphate (R00837, EC 3.2.1.93). Catalysed by trehalose-6-phosphate hydrolase: treC (BCQ_0700).
  D-Glucuronolactone <=> D-Glucarate. D-Glucuronolactone + NAD+ + 2 H2O <=> D-Glucarate + NADH + H+ (R02957, EC 1.2.1.3). Catalysed by aldehyde dehydrogenase (NAD+): ywdH, aldA, dhaS.
  L-Xylulose <=> L-Xylulose 1-phosphate. ATP + L-Xylulose <=> ADP + L-Xylulose 1-phosphate (R01902, EC 2.7.1.5). Catalysed by rhamnulokinase: yulC (BCQ_2998).
  O-Succinyl-L-homoserine <=> 2-Oxobutanoate. O-Succinyl-L-homoserine + H2O <=> 2-Oxobutanoate + Succinate + Ammonia (R00999, EC 2.5.1.48). Catalysed by cystathionine gamma-synthase: metC.
  O-Succinyl-L-homoserine <=> L-Homocysteine. O-Succinyl-L-homoserine + Hydrogen sulfide <=> L-Homocysteine + Succinate (R01288, EC 2.5.1.48). Catalysed by cystathionine gamma-synthase: metC.
  Indole-3-acetaldehyde <=> Indole-3-acetate. Indole-3-acetaldehyde + NAD+ + H2O <=> Indole-3-acetate + NADH + H+ (R02678, EC 1.2.1.3). Catalysed by aldehyde dehydrogenase (NAD+): ywdH, aldA, dhaS.
  L-Tryptophan <=> Indolepyruvate. L-Tryptophan + H2O + Oxygen <=> Indolepyruvate + Ammonia + Hydrogen peroxide (R00677, EC 1.4.3.2). Catalysed by L-amino-acid oxidase: BCQ_1915, BCQ_2015.
  (Indol-3-yl)acetamide <=> Indole-3-acetate. (Indol-3-yl)acetamide + H2O <=> Indole-3-acetate + Ammonia (R03096, EC 3.5.1.4). Catalysed by amidase: gatA, BCQ_2472.
  L-Formylkynurenine <=> Formylanthranilate. L-Formylkynurenine + H2O <=> Formylanthranilate + L-Alanine (R03936, EC 3.7.1.3). Catalysed by kynureninase: kynU.
  Formylanthranilate <=> Anthranilate. Formylanthranilate + H2O <=> Formate + Anthranilate (R00988, EC 3.5.1.9). Catalysed by arylformamidase: BCQ_2599.
  Anthranilate <=> L-Kynurenine. L-Kynurenine + H2O <=> Anthranilate + L-Alanine (R00987, EC 3.7.1.3). Catalysed by kynureninase: kynU.
  3-Hydroxyanthranilate <=> Cinnavalininate. 2 3-Hydroxyanthranilate + 4 Oxygen <=> Cinnavalininate + 2 Superoxide + 2 Hydrogen peroxide + 2 H+ (R02670, EC 1.11.1.6). Catalysed by catalase: katB (BCQ_0929), katB (BCQ_1216), katX (BCQ_2836), kat (BCQ_2965).
  Nicotinate D-ribonucleotide <=> Nicotinate. Nicotinate D-ribonucleotide + Diphosphate + ADP + Orthophosphate <=> Nicotinate + 5-Phospho-alpha-D-ribose 1-diphosphate + ATP + H2O + H+ (R01724, EC 6.3.4.21). Catalysed by nicotinate phosphoribosyltransferase: pncB (BCQ_0662), pncB (BCQ_4502).
  Nicotinate D-ribonucleotide <=> Nicotinate D-ribonucleoside. Nicotinate D-ribonucleotide + H2O <=> Nicotinate D-ribonucleoside + Orthophosphate (R03346, EC 3.1.3.5). Catalysed by 5'-nucleotidase: BCQ_3891, BCQ_4794; 5'-nucleotidase / UDP-sugar diphosphatase: BCQ_2964.
  Nicotinate D-ribonucleoside <=> Nicotinate. Nicotinate D-ribonucleoside + Orthophosphate <=> Nicotinate + alpha-D-Ribose 1-phosphate + H+ (R02295, EC 2.4.2.1). Catalysed by purine-nucleoside phosphorylase: deoD; purine-nucleoside phosphorylase: deoD.
  NAD+ <=> NADP+. ATP + NAD+ <=> ADP + NADP+ (R00104, EC 2.7.1.23). Catalysed by NAD+ kinase: ppnK (BCQ_1266), ppnK (BCQ_4458).
  NAD+ <=> Nicotinamide. NAD+ + Histone N6-acetyl-L-lysine + H2O <=> Nicotinamide + Histone-L-lysine + O-Acetyl-ADP-ribose + H+ (R10633, EC 2.3.1.286). Catalysed by NAD-dependent protein deacetylase/lipoamidase: BCQ_2900.
  NAD+ <=> Nicotinamide. NAD+ + Protein N6-acetyl-L-lysine + H2O <=> Nicotinamide + Protein lysine + O-Acetyl-ADP-ribose + H+ (R10634, EC 2.3.1.286). Catalysed by NAD-dependent protein deacetylase/lipoamidase: BCQ_2900.
  dGDP <=> dGTP. dGTP + Pyruvate <=> dGDP + Phosphoenolpyruvate (R01858, EC 2.7.1.40). Catalysed by pyruvate kinase: pykA.
  dGDP <=> dGMP. ATP + dGMP <=> ADP + dGDP (R02090, EC 2.7.4.8). Catalysed by guanylate kinase: gmk.
  dCDP <=> dCMP. ATP + dCMP <=> ADP + dCDP (R01665, EC 2.7.4.25). Catalysed by CMP/dCMP kinase: cmk.
  4-Methyl-2-oxopentanoate <=> L-Leucine. L-Leucine + H2O + NAD+ <=> 4-Methyl-2-oxopentanoate + Ammonia + NADH + H+ (R01088, EC 1.4.1.9). Catalysed by leucine dehydrogenase: dhlE.
  Links Enzyme N6-(lipoyl)lysine + 4-Methyl-2-oxopentanoate and [Dihydrolipoyllysine-residue (2-methylpropanoyl)transferase] S-(3-methylbutanoyl)dihydrolipoyllysine. 4-Methyl-2-oxopentanoate + Enzyme N6-(lipoyl)lysine <=> [Dihydrolipoyllysine-residue (2-methylpropanoyl)transferase] S-(3-methylbutanoyl)dihydrolipoyllysine + CO2 (R01702, EC 1.2.4.4). Catalysed by 2-oxoisovalerate dehydrogenase E1 component subunit alpha: bfmbAa; 2-oxoisovalerate dehydrogenase E1 component subunit beta: bfmbAb.
  L-Alanine <=> Pyruvate. L-Alanine + NAD+ + H2O <=> Pyruvate + Ammonia + NADH + H+ (R00396, EC 1.4.1.1). Catalysed by alanine dehydrogenase: ald (BCQ_0658), ald (BCQ_4431).
  L-Alanine <=> D-Alanine (R00401, EC 5.1.1.1). Catalysed by alanine racemase: alr (BCQ_0268), dal (BCQ_2061).
  2,3-Dihydroxytoluene <=> 2-Hydroxy-6-keto-2,4-heptadienoate. 2,3-Dihydroxytoluene + Oxygen <=> 2-Hydroxy-6-keto-2,4-heptadienoate (R04089, EC 1.13.11.2). Catalysed by catechol 2,3-dioxygenase: BCQ_3320, BCQ_4144.
  Formate <=> CO2. Formate + NAD+ <=> H+ + CO2 + NADH (R00519, EC 1.17.1.9). Catalysed by formate dehydrogenase major subunit: fdhF (BCQ_0655), fdhF (BCQ_3367).
  N(omega)-Hydroxyarginine <=> Nitric oxide. 2 N(omega)-Hydroxyarginine + Reduced flavodoxin + 2 Oxygen <=> 2 L-Citrulline + 2 Nitric oxide + Oxidized flavodoxin + 2 H2O (R11713, EC 1.14.14.47). Catalysed by nitric-oxide synthase, bacterial: nos (BCQ_5288).
  4-Guanidinobutanamide <=> 4-Guanidinobutanoate. 4-Guanidinobutanamide + H2O <=> 4-Guanidinobutanoate + Ammonia (R03180, EC 3.5.1.4). Catalysed by amidase: gatA, BCQ_2472.
  L-Arginine <=> D-Arginine (R00567, EC 5.1.1.10). Catalysed by amino-acid racemase: racD, BCQ_4567.
  D-Arginine <=> 5-Guanidino-2-oxopentanoate. D-Arginine + 2-Oxo acid <=> 5-Guanidino-2-oxopentanoate + D-Amino acid (R02924, EC 2.6.1.21). Catalysed by D-alanine transaminase: dat.
  L-Arginine <=> N(omega)-Hydroxyarginine. 2 L-Arginine + 2 Reduced flavodoxin + 2 Oxygen <=> 2 N(omega)-Hydroxyarginine + 2 Oxidized flavodoxin + 2 H2O (R11712, EC 1.14.14.47). Catalysed by nitric-oxide synthase, bacterial: nos.
  L-Citrulline <=> L-Arginine. 2 L-Arginine + 3 Reduced flavodoxin + 4 Oxygen <=> 2 L-Citrulline + 2 Nitric oxide + 3 Oxidized flavodoxin + 4 H2O (R11711, EC 1.14.14.47). Catalysed by nitric-oxide synthase, bacterial: nos.
  Indole <=> L-Tryptophan. L-Serine + Indole <=> L-Tryptophan + H2O (R00674, EC 4.2.1.20). Catalysed by tryptophan synthase alpha chain: trpA; tryptophan synthase beta chain: trpB.
  Pyridoxamine phosphate <=> Pyridoxamine. ATP + Pyridoxamine <=> ADP + Pyridoxamine phosphate (R02493, EC 2.7.1.35). Catalysed by pyridoxine kinase: thiD.
  D-Glucono-1,5-lactone <=> beta-D-Glucose. beta-D-Glucose + NAD+ <=> D-Glucono-1,5-lactone + NADH + H+ (R01520, EC 1.1.1.47). Catalysed by glucose 1-dehydrogenase: gdh (BCQ_4529).
  D-Glucono-1,5-lactone <=> beta-D-Glucose. beta-D-Glucose + NADP+ <=> D-Glucono-1,5-lactone + NADPH + H+ (R01521, EC 1.1.1.47). Catalysed by glucose 1-dehydrogenase: gdh.
  D-Gluconic acid <=> 6-Phospho-D-gluconate. ATP + D-Gluconic acid <=> ADP + 6-Phospho-D-gluconate (R01737, EC 2.7.1.12). Catalysed by gluconokinase: gntK (BCQ_0186), gntK (BCQ_3183).
  O-Phospho-L-serine <=> L-Cysteine. O-Phospho-L-serine + Hydrogen sulfide <=> L-Cysteine + Orthophosphate (R07274, EC 2.5.1.47). Catalysed by cysteine synthase: cysK.
  Thiamine <=> 5-(2-Hydroxyethyl)-4-methylthiazole + 4-Amino-5-hydroxymethyl-2-methylpyrimidine. Thiamine + H2O <=> 4-Amino-5-hydroxymethyl-2-methylpyrimidine + 5-(2-Hydroxyethyl)-4-methylthiazole + H+ (R02133, EC 3.5.99.2). Catalysed by thiaminase (transcriptional activator TenA): tenA (BCQ_0816), tenA (BCQ_2485).
  N-Formyl-4-amino-5-aminomethyl-2-methylpyrimidine <=> 4-Amino-5-aminomethyl-2-methylpyrimidine. N-Formyl-4-amino-5-aminomethyl-2-methylpyrimidine + H2O <=> 4-Amino-5-aminomethyl-2-methylpyrimidine + Formate (R11313, EC 3.5.1.-). Catalysed by formylaminopyrimidine deformylase: BCQ_0523.
  4-Amino-5-aminomethyl-2-methylpyrimidine <=> 4-Amino-5-hydroxymethyl-2-methylpyrimidine. 4-Amino-5-aminomethyl-2-methylpyrimidine + H2O <=> 4-Amino-5-hydroxymethyl-2-methylpyrimidine + Ammonia (R09993, EC 3.5.99.2). Catalysed by thiaminase (transcriptional activator TenA): tenA.
  Thymine <=> Thymidine. Thymidine + Orthophosphate <=> Thymine + 2-Deoxy-D-ribose 1-phosphate (R01570, EC 2.4.2.2). Catalysed by pyrimidine-nucleoside phosphorylase: pyn, pdp.
  Thymidine <=> dTMP. ATP + Thymidine <=> ADP + dTMP (R01567, EC 2.7.1.21). Catalysed by thymidine kinase: tdk (BCQ_5171).
  dTTP <=> dTMP. dTTP + H2O <=> dTMP + Diphosphate (R11323, EC 3.6.1.-). Catalysed by nucleoside triphosphate pyrophosphatase: maf.
  Thymidine <=> dTMP. dTMP + H2O <=> Thymidine + Orthophosphate (R01569, EC 3.1.3.5). Catalysed by 5'-nucleotidase: BCQ_3891, BCQ_4794; 5'-nucleotidase / UDP-sugar diphosphatase: BCQ_2964.
  7,8-Diaminononanoate <=> 8-Amino-7-(carboxyamino)nonanoate. 7,8-Diaminononanoate + CO2 <=> 8-Amino-7-(carboxyamino)nonanoate (R12933, EC 6.3.3.3). Catalysed by dethiobiotin synthetase: bioD.
  3-Hydroxypimeloyl-CoA <=> 3-Oxopimeloyl-CoA. 3-Hydroxypimeloyl-CoA + NAD+ <=> 3-Oxopimeloyl-CoA + NADH + H+ (R05305, EC 1.1.1.35). Catalysed by 3-hydroxyacyl-CoA dehydrogenase: fadB.
  3-Oxopimeloyl-CoA <=> Glutaryl-CoA. 3-Oxopimeloyl-CoA + CoA <=> Glutaryl-CoA + Acetyl-CoA (R05586, EC 2.3.1.16). Catalysed by acetyl-CoA acyltransferase: acaB.
  Biotin <=> Biotinyl-5'-AMP. ATP + Biotin <=> Diphosphate + Biotinyl-5'-AMP (R01074, EC 6.3.4.15). Catalysed by BirA family transcriptional regulator, biotin operon repressor / biotin---[acetyl-CoA-carboxylase] ligase: birA (BCQ_1607).
  Biotinyl-5'-AMP <=> Holo-[carboxylase]. Biotinyl-5'-AMP + Apo-[carboxylase] <=> AMP + Holo-[carboxylase] (R05145, EC 6.3.4.15). Catalysed by BirA family transcriptional regulator, biotin operon repressor / biotin---[acetyl-CoA-carboxylase] ligase: birA.
  HCO3- <=> CO2. HCO3- + H+ <=> CO2 + H2O (R10092, EC 4.2.1.1). Catalysed by carbonic anhydrase: can (BCQ_4608); carbonic anhydrase: transferase (BCQ_4574).
  Starch <=> Dextrin. Starch <=> Dextrin + Maltose (R02112, EC 3.2.1.133). Catalysed by cyclomaltodextrinase / maltogenic alpha-amylase / neopullulanase: BCQ_3803.
  Cyclomaltodextrin <=> Maltodextrin. Cyclomaltodextrin + H2O <=> Maltodextrin (R03122, EC 3.2.1.54). Catalysed by cyclomaltodextrinase / maltogenic alpha-amylase / neopullulanase: BCQ_3803.
  Maltodextrin <=> Maltose. Maltodextrin + H2O <=> Maltose (R11262, EC 3.2.1.133). Catalysed by cyclomaltodextrinase / maltogenic alpha-amylase / neopullulanase: BCQ_3803.
  Maltose <=> D-Glucose. Maltose + H2O <=> 2 D-Glucose (R00028, EC 3.2.1.20). Catalysed by alpha-glucosidase: BCQ_0445.
  S-Adenosyl-L-homocysteine <=> S-Inosyl-L-homocysteine. S-Adenosyl-L-homocysteine + H2O <=> S-Inosyl-L-homocysteine + Ammonia (R00193, EC 3.5.4.28). Catalysed by 5-methylthioadenosine/S-adenosylhomocysteine deaminase: BCQ_1866.
  Tetrahydrobiopterin <=> 4a-Hydroxytetrahydrobiopterin. L-Phenylalanine + Tetrahydrobiopterin + Oxygen <=> L-Tyrosine + 4a-Hydroxytetrahydrobiopterin (R07211, EC 1.14.16.1). Catalysed by phenylalanine-4-hydroxylase: pah.
  4a-Hydroxytetrahydrobiopterin <=> Dihydrobiopterin. 4a-Hydroxytetrahydrobiopterin <=> Dihydrobiopterin + H2O (R04734, EC 4.2.1.96). Catalysed by 4a-hydroxytetrahydrobiopterin dehydratase: dcoH (BCQ_4143).
  Tetrahydrobiopterin <=> 7,8-Dihydrobiopterin. Tetrahydrobiopterin + NADP+ <=> 7,8-Dihydrobiopterin + NADPH + H+ (R11765, EC 1.5.1.3). Catalysed by dihydrofolate reductase: dfrA.
  Naringenin 7-O-beta-D-glucoside <=> Naringin. Naringin + H2O <=> Naringenin 7-O-beta-D-glucoside + beta-L-Rhamnose (R13064, EC 3.2.1.40). Catalysed by alpha-L-rhamnosidase: ramA.
  N-Acylsphingosine <=> Sphingomyelin. Sphingomyelin + H2O <=> N-Acylsphingosine + Choline phosphate (R02541, EC 3.1.4.12). Catalysed by sphingomyelin phosphodiesterase: spH (BCQ_0745).
  Reduced FMN <=> FMN. Reduced FMN + NADP+ <=> FMN + NADPH + H+ (R05706, EC 1.5.1.38). Catalysed by FMN reductase (NADPH): BCQ_1679.
  S-(Hydroxymethyl)glutathione <=> S-Formylglutathione. S-(Hydroxymethyl)glutathione + NAD+ <=> S-Formylglutathione + NADH + H+ (R06983, EC 1.1.1.284). Catalysed by S-(hydroxymethyl)glutathione dehydrogenase / alcohol dehydrogenase: adhB, BCQ_PI181.
  S-Formylglutathione <=> Formate. S-Formylglutathione + H2O <=> Formate + Glutathione (R00527, EC 3.1.2.12). Catalysed by S-formylglutathione hydrolase: BCQ_PI179.
  Molybdoenzyme molybdenum cofactor <=> Guanylyl molybdenum cofactor. Molybdoenzyme molybdenum cofactor + GTP <=> Guanylyl molybdenum cofactor + Diphosphate (R11581, EC 2.7.7.77). Catalysed by molybdenum cofactor guanylyltransferase: mobA (BCQ_4577).
  Dopamine <=> 3-Methoxytyramine. S-Adenosyl-L-methionine + Dopamine <=> S-Adenosyl-L-homocysteine + 3-Methoxytyramine (R04301, EC 2.1.1.6). Catalysed by catechol O-methyltransferase: mdmC (BCQ_1950).
  Homovanillate <=> 3,4-Dihydroxyphenylacetate. S-Adenosyl-L-methionine + 3,4-Dihydroxyphenylacetate <=> S-Adenosyl-L-homocysteine + Homovanillate (R03304, EC 2.1.1.6). Catalysed by catechol O-methyltransferase: mdmC.
  5-Oxoproline <=> L-Glutamate. ATP + 5-Oxoproline + 2 H2O <=> ADP + Orthophosphate + L-Glutamate (R00251, EC 3.5.2.9). Catalysed by 5-oxoprolinase (ATP-hydrolysing) subunit A: BCQ_2904.
  Propanoate <=> Propanoyl-CoA. ATP + Propanoate + CoA <=> AMP + Diphosphate + Propanoyl-CoA (R00925, EC 6.2.1.1). Catalysed by acetyl-CoA synthetase: acs, acsA.
  Propanoate <=> Propanoyl phosphate. ATP + Propanoate <=> ADP + Propanoyl phosphate (R01353, EC 2.7.2.1). Catalysed by acetate kinase: ackA.
  D-Galactosamine 6-phosphate <=> D-Tagatose 6-phosphate. D-Galactosamine 6-phosphate + H2O <=> D-Tagatose 6-phosphate + Ammonia (R08365, EC 3.5.99.-). Catalysed by D-galactosamine 6-phosphate deaminase/isomerase: BCQ_1992.
  D-Tagatose 6-phosphate <=> D-Tagatose 1,6-bisphosphate. D-Tagatose 6-phosphate + ATP <=> D-Tagatose 1,6-bisphosphate + ADP (R03236, EC 2.7.1.11, 2.7.1.144). Catalysed by 6-phosphofructokinase 1: pfk; tagatose 6-phosphate kinase: lacC (BCQ_1994).
  D-Tagatose 1,6-bisphosphate <=> D-Glyceraldehyde 3-phosphate. D-Tagatose 1,6-bisphosphate <=> Glycerone phosphate + D-Glyceraldehyde 3-phosphate (R01069, EC 4.1.2.40). Catalysed by tagatose 1,6-diphosphate aldolase: BCQ_1995.
  D-Tagatose 6-phosphate <=> D-Tagatose 1,6-bisphosphate. CTP + D-Tagatose 6-phosphate <=> CDP + D-Tagatose 1,6-bisphosphate (R03237, EC 2.7.1.11). Catalysed by 6-phosphofructokinase 1: pfk.
  D-Tagatose 6-phosphate <=> D-Tagatose 1,6-bisphosphate. UTP + D-Tagatose 6-phosphate <=> UDP + D-Tagatose 1,6-bisphosphate (R03238, EC 2.7.1.11). Catalysed by 6-phosphofructokinase 1: pfk.
  D-Tagatose 6-phosphate <=> D-Tagatose 1,6-bisphosphate. ITP + D-Tagatose 6-phosphate <=> IDP + D-Tagatose 1,6-bisphosphate (R03239, EC 2.7.1.11). Catalysed by 6-phosphofructokinase 1: pfk.
  myo-Inositol 4-phosphate <=> myo-Inositol. myo-Inositol 4-phosphate + H2O <=> myo-Inositol + Orthophosphate (R01186, EC 3.1.3.25). Catalysed by myo-inositol-1(or 4)-monophosphatase: suhB.
  4-Aminobutyraldehyde <=> 4-Aminobutanoate. 4-Aminobutyraldehyde + NADP+ + H2O <=> 4-Aminobutanoate + NADPH + H+ (R01986, EC 1.2.1.3). Catalysed by aldehyde dehydrogenase (NAD+): ywdH, aldA, dhaS.
  4-Aminobutyraldehyde <=> 4-Aminobutanoate. 4-Aminobutyraldehyde + NAD+ + H2O <=> 4-Aminobutanoate + NADH + H+ (R02549, EC 1.2.1.3). Catalysed by aldehyde dehydrogenase (NAD+): ywdH, aldA, dhaS.
  Putrescine <=> N-Acetylputrescine. Acetyl-CoA + Putrescine <=> CoA + N-Acetylputrescine (R01154, EC 2.3.1.57). Catalysed by diamine N-acetyltransferase: BCQ_1048, bltD (BCQ_2019), bltD (BCQ_2534), BCQ_4581, speG (BCQ_4900).
  5-Hydroxy-N-formylkynurenine <=> 5-Hydroxykynurenine. 5-Hydroxy-N-formylkynurenine + H2O <=> 5-Hydroxykynurenine + Formate (R04911, EC 3.5.1.9). Catalysed by arylformamidase: BCQ_2599.
  L-Adrenaline <=> L-Metanephrine. S-Adenosyl-L-methionine + L-Adrenaline <=> S-Adenosyl-L-homocysteine + L-Metanephrine (R02920, EC 2.1.1.6). Catalysed by catechol O-methyltransferase: mdmC.
  3,4-Dihydroxymandelaldehyde <=> 3,4-Dihydroxyphenylethyleneglycol. 3,4-Dihydroxyphenylethyleneglycol + NAD+ <=> 3,4-Dihydroxymandelaldehyde + NADH + H+ (R04880, EC 1.1.1.1). Catalysed by alcohol dehydrogenase: adhB; S-(hydroxymethyl)glutathione dehydrogenase / alcohol dehydrogenase: adhB, BCQ_PI181; acetaldehyde dehydrogenase / alcohol dehydrogenase: BCQ_4155; alcohol dehydrogenase, propanol-preferring: adhB.
  3,4-Dihydroxyphenylethyleneglycol <=> 3-Methoxy-4-hydroxyphenylethyleneglycol. S-Adenosyl-L-methionine + 3,4-Dihydroxyphenylethyleneglycol <=> S-Adenosyl-L-homocysteine + 3-Methoxy-4-hydroxyphenylethyleneglycol (R04881, EC 2.1.1.6). Catalysed by catechol O-methyltransferase: mdmC.
  3,4-Dihydroxymandelate <=> 3-Methoxy-4-hydroxymandelate. S-Adenosyl-L-methionine + 3,4-Dihydroxymandelate <=> S-Adenosyl-L-homocysteine + 3-Methoxy-4-hydroxymandelate (R04887, EC 2.1.1.6). Catalysed by catechol O-methyltransferase: mdmC.
  L-Noradrenaline <=> L-Normetanephrine. S-Adenosyl-L-methionine + L-Noradrenaline <=> S-Adenosyl-L-homocysteine + L-Normetanephrine (R02534, EC 2.1.1.6). Catalysed by catechol O-methyltransferase: mdmC.
  L-Glutamate 5-semialdehyde <=> L-Glutamate. L-Glutamate 5-semialdehyde + NAD+ + H2O <=> L-Glutamate + NADH + H+ (R00245, EC 1.2.1.88). Catalysed by 1-pyrroline-5-carboxylate dehydrogenase: rocA.
  3'-Phosphoadenylyl sulfate <=> Adenylyl sulfate. 3'-Phosphoadenylyl sulfate + H2O <=> Adenylyl sulfate + Orthophosphate (R00508, EC 3.1.3.7). Catalysed by bifunctional oligoribonuclease and PAP phosphatase NrnA: BCQ_4411.
  sn-Glycerol 3-phosphate <=> Glycerone phosphate. sn-Glycerol 3-phosphate + NAD+ <=> Glycerone phosphate + NADH + H+ (R00842, EC 1.1.1.94). Catalysed by glycerol-3-phosphate dehydrogenase (NAD(P)+): gpsA (BCQ_1574).
  sn-Glycerol 3-phosphate <=> Glycerone phosphate. sn-Glycerol 3-phosphate + NADP+ <=> Glycerone phosphate + NADPH + H+ (R00844, EC 1.1.1.94). Catalysed by glycerol-3-phosphate dehydrogenase (NAD(P)+): gpsA.
  sn-Glycerol 3-phosphate <=> Glycerol. ATP + Glycerol <=> ADP + sn-Glycerol 3-phosphate (R00847, EC 2.7.1.30). Catalysed by glycerol kinase: glpK (BCQ_1104).
  sn-Glycerol 3-phosphate <=> Glycerone phosphate. sn-Glycerol 3-phosphate + FAD <=> Glycerone phosphate + FADH2 (R00848, EC 1.1.5.3). Catalysed by glycerol-3-phosphate dehydrogenase: glpD (BCQ_1105).
  sn-Glycerol 3-phosphate <=> 1-Acyl-sn-glycerol 3-phosphate. Acyl phosphate + sn-Glycerol 3-phosphate <=> 1-Acyl-sn-glycerol 3-phosphate + Orthophosphate (R12241, EC 2.3.1.275). Catalysed by acyl phosphate:glycerol-3-phosphate acyltransferase: BCQ_3398.
  1,2-Diacyl-sn-glycerol <=> Phosphatidate. ATP + 1,2-Diacyl-sn-glycerol <=> ADP + Phosphatidate (R02240, EC 2.7.1.107). Catalysed by diacylglycerol kinase (ATP): BCQ_0373.
  1,2-Diacyl-sn-glycerol <=> 3-D-Glucosyl-1,2-diacylglycerol. UDP-glucose + 1,2-Diacyl-sn-glycerol <=> UDP + 3-D-Glucosyl-1,2-diacylglycerol (R02689, EC 2.4.1.315). Catalysed by processive 1,2-diacylglycerol beta-glucosyltransferase: ugtP (BCQ_0539).
  3-D-Glucosyl-1,2-diacylglycerol <=> Diglucosyldiacylglycerol. 3-D-Glucosyl-1,2-diacylglycerol + UDP-glucose <=> Diglucosyldiacylglycerol + UDP (R04377, EC 2.4.1.315). Catalysed by processive 1,2-diacylglycerol beta-glucosyltransferase: ugtP.
  Diglucosyldiacylglycerol <=> Glycerophosphoglycoglycerolipid. Phosphatidylglycerol + Diglucosyldiacylglycerol <=> 1,2-Diacyl-sn-glycerol + Glycerophosphoglycoglycerolipid (R05081, EC 2.7.8.20). Catalysed by lipoteichoic acid synthase: possible sulfatase (BCQ_1490), BCQ_2777, BCQ_3550, BCQ_5060.
  alpha-Kojibiosyldiacylglycerol <=> Glycerophosphoglycoglycerolipid. Phosphatidylglycerol + alpha-Kojibiosyldiacylglycerol <=> 1,2-Diacyl-sn-glycerol + Glycerophosphoglycoglycerolipid (R10849, EC 2.7.8.20). Catalysed by lipoteichoic acid synthase: possible sulfatase, BCQ_2777, BCQ_3550, BCQ_5060.
  N-Acetyl-D-glucosamine 6-phosphate <=> D-Glucosamine 6-phosphate. N-Acetyl-D-glucosamine 6-phosphate + H2O <=> D-Glucosamine 6-phosphate + Acetate (R02059, EC 3.5.1.25). Catalysed by N-acetylglucosamine-6-phosphate deacetylase: nagA (BCQ_1993), nagA (BCQ_3845).
  N-Acetyl-D-glucosamine 6-phosphate <=> N-Acetylmuramic acid 6-phosphate. (R)-Lactate + N-Acetyl-D-glucosamine 6-phosphate <=> N-Acetylmuramic acid 6-phosphate + H2O (R08555, EC 4.2.1.126). Catalysed by N-acetylmuramic acid 6-phosphate etherase: BCQ_0909.
  3-(Methylthio)propanoate <=> 1,2-Dihydroxy-5-(methylthio)pent-1-en-3-one. 1,2-Dihydroxy-5-(methylthio)pent-1-en-3-one + Oxygen <=> 3-(Methylthio)propanoate + Formate + CO (R07363, EC 1.13.11.53). Catalysed by 1,2-dihydroxy-3-keto-5-methylthiopentene dioxygenase: BCQ_3829.
  CDP-diacylglycerol <=> Phosphatidylglycerophosphate. CDP-diacylglycerol + sn-Glycerol 3-phosphate <=> CMP + Phosphatidylglycerophosphate (R01801, EC 2.7.8.5). Catalysed by CDP-diacylglycerol---glycerol-3-phosphate 3-phosphatidyltransferase: pgsA (BCQ_3568).
  Phosphatidylglycerophosphate <=> Phosphatidylglycerol. Phosphatidylglycerophosphate + H2O <=> Phosphatidylglycerol + Orthophosphate (R02029, EC 3.1.3.27). Catalysed by phosphatidylglycerophosphatase: BCQ_4122.
  Cardiolipin <=> Phosphatidylglycerol. 2 Phosphatidylglycerol <=> Cardiolipin + Glycerol (R07390, EC 2.7.8.-). Catalysed by cardiolipin synthase A/B: cls (BCQ_0691), cls (BCQ_1258), cls (BCQ_1804), cls (BCQ_2039), cls (BCQ_5187), BCQ_PI052.
  D-Glucose 6-phosphate <=> D-Glucose. ATP + D-Glucose <=> ADP + D-Glucose 6-phosphate (R00299, EC 2.7.1.2). Catalysed by glucokinase: BCQ_1991, glcK.
  D-Glucose 6-phosphate <=> D-Fructose 6-phosphate (R00771, EC 5.3.1.9). Catalysed by glucose-6-phosphate isomerase: pgi.

This pathway is Metabolic pathways - Bacillus cereus Q1.
KEGG pathway bcq01100
